AGORA2 Streptococcus mutans NLML1: Bile acid metabolism
Organism: Streptococcus mutans NLML1
3 reactions and 4 genes.

1. Glycodeoxycholate hydrolysis by bile salt hydrolase (EC 3.5.1.24)
   Glycodeoxycholic Acid + H2O -> deoxycholic acid + Glycine + H+  (extracellular space)
   Genes: I6L88_RS05615 [WP_002266079.1] or SMU89_RS07815 or WP_002276327.1

2. rxn03289
   3alpha,7alpha,12alpha,24-Tetrahydroxy-5beta-cholestanoyl-CoA + NAD+ <-> 3alpha,7alpha,12alpha-trihydroxy-24-oxo-5beta-cholestan-26-oyl-CoA(4-) + H+ + NADH  (cytosol)
   Genes: WP_002276148.1

3. Taurodeoxycholate hydrolysis by bile salt hydrolase (EC 3.5.1.24)
   H2O + Taurodeoxycholic acid -> deoxycholic acid + Taurine  (extracellular space)
   Genes: SMU89_RS07815 or I6L88_RS05615 [WP_002266079.1] or WP_002276327.1